Reactions with no subsystem in Komagataella phaffii GS115 (part 53 of 129)
Subsystem of modelPP_HSA (edkerk/pcSecYeastSpecies), a genome-scale metabolic model of Komagataella phaffii GS115. It holds 18092 reactions and 849 genes.

reaction | equation | compartment | EC | gene rule | PMID
PAS_chr2-2_0475_Mature: PAS_chr2-2_0475 Mature | PAS_chr2-2_0475 => PAS_chr2-2_0475_mature | Golgi | - | - | -
PAS_chr2-2_0475_GLER3_Final_demand: PAS_chr2-2_0475_mature_GLER3_final demand | PAS_chr2-2_0475_mature => PAS_chr2-2_0475_folding | endoplasmic reticulum | - | - | -
PAS_chr3_0197_degradation_misfolding_c | PAS_chr3_0197_misfolding => PAS_chr3_0197_subunit | cytoplasm | - | - | -
r_PAS_chr3_0197_subunit_degradation | 406 H2O + 406 ATP + PAS_chr3_0197_subunit => 406 H+ + 406 Phosphate + 12 L-Glutamine + 23 L-Glutamate + 406 ADP + 6 L-Methionine + 27 L-Serine + 22 L-Alanine + 15 L-Aspartate + 24 Glycine + 18 L-Asparagine + 12 L-Arginine + 20 L-Phenylalanine + 21 L-Lysine + 6 L-Tyrosine + 19 L-Threonine + 41 L-Leucine + 3 L-Histidine + 14 L-Valine + 13 L-Proline + 18 L-Isoleucine | cytoplasm | - | - | -
PAS_chr3_0197_GLNG_Golgi_N_linked_glycosylation_I_sec_Och1p_complex: PAS chr3 0197 M8 GLNG Golgi N linked glycosylation I sec Och1p complex | GDP-D-mannose + PAS_chr3_0197_M8 => GDP + PAS_chr3_0197_M8_GNG_G1 | Golgi | - | - | -
PAS_chr3_0197_GLNG_Golgi_N_linked_glycosylation_II_sec_MPOLI_complex: PAS chr3 0197 M8 GLNG Golgi N linked glycosylation II sec MPOLI complex | 1.8 GDP-D-mannose + PAS_chr3_0197_M8_GNG_G1 => 1.8 GDP + PAS_chr3_0197_M8_GNG_G2 | Golgi | - | - | -
PAS_chr3_0197_GLNG_Golgi_N_linked_glycosylation_III_sec_MPoLII_complex: PAS chr3 0197 M8 GLNG Golgi N linked glycosylation III sec MPoLII complex | 6 GDP-D-mannose + PAS_chr3_0197_M8_GNG_G2 => 6 GDP + PAS_chr3_0197_M8_GNG_G3 | Golgi | - | - | -
PAS_chr3_0197_GLNG_Golgi_N_linked_glycosylation_II_sec_Mnn2pA_complex: PAS chr3 0197 M8 GLNG Golgi N linked glycosylation II sec Mnn2pA complex | 0.2 GDP-D-mannose + PAS_chr3_0197_M8_GNG_G3 => 0.2 GDP + PAS_chr3_0197_M8_GNG_G4 | Golgi | - | - | -
PAS_chr3_0197_Mature: PAS_chr3_0197_M8_GNG_G4 Mature | PAS_chr3_0197_M8_GNG_G4 => PAS_chr3_0197_M8_GNG_G4_mature | Golgi | - | - | -
PAS_chr3_0197_GLNG_Golgi_N_linked_glycosylation_II_sec_Mnn2pB_complex: PAS chr3 0197 M8 GLNG Golgi N linked glycosylation II sec Mnn2pB complex | 0.2 GDP-D-mannose + PAS_chr3_0197_M8_GNG_G3 => 0.2 GDP + PAS_chr3_0197_M8_GNG_G4 | Golgi | - | - | -
PAS_chr3_0197_GLNG_Golgi_N_linked_glycosylation_II_sec_Mnn2pC_complex: PAS chr3 0197 M8 GLNG Golgi N linked glycosylation II sec Mnn2pC complex | 0.2 GDP-D-mannose + PAS_chr3_0197_M8_GNG_G3 => 0.2 GDP + PAS_chr3_0197_M8_GNG_G4 | Golgi | - | - | -
PAS_chr3_0338_DSB_sec_BIP_NEFS_complex: PAS_chr3_0338_DSB_PDI_BIP_NEFS_complex Formation of folding complex with Kar2ATP and disulfide bond formation | 5.125 ATP + 5.125 H2O + PAS_chr3_0338 => 5.125 ADP + 5.125 Phosphate + 5.125 H+ + PAS_chr3_0338_Kar2ATPcplx | endoplasmic reticulum | - | - | -
PAS_chr3_0338_degradation_misfolding_c | PAS_chr3_0338_misfolding => PAS_chr3_0338_subunit | cytoplasm | - | - | -
r_PAS_chr3_0338_subunit_degradation | 239 H2O + 239 ATP + PAS_chr3_0338_subunit => 239 H+ + 239 Phosphate + 13 L-Glutamine + 15 L-Glutamate + 239 ADP + 3 L-Methionine + 13 L-Serine + 9 L-Alanine + 10 L-Aspartate + 7 Glycine + 14 L-Asparagine + 5 L-Arginine + 2 L-Tryptophan + 7 L-Phenylalanine + 11 L-Lysine + 8 L-Tyrosine + 9 L-Threonine + 6 L-Cysteine + 19 L-Leucine + 5 L-Histidine + 6 L-Valine + 14 L-Proline + 9 L-Isoleucine | cytoplasm | - | - | -
PAS_chr3_0338_GLNG_Golgi_N_linked_glycosylation_I_sec_Och1p_complex: PAS chr3 0338 DSB M8 GLNG Golgi N linked glycosylation I sec Och1p complex | GDP-D-mannose + PAS_chr3_0338_DSB_M8 => GDP + PAS_chr3_0338_DSB_M8_GNG_G1 | Golgi | - | - | -
PAS_chr3_0338_GLNG_Golgi_N_linked_glycosylation_II_sec_MPOLI_complex: PAS chr3 0338 DSB M8 GLNG Golgi N linked glycosylation II sec MPOLI complex | 1.8 GDP-D-mannose + PAS_chr3_0338_DSB_M8_GNG_G1 => 1.8 GDP + PAS_chr3_0338_DSB_M8_GNG_G2 | Golgi | - | - | -
PAS_chr3_0338_GLNG_Golgi_N_linked_glycosylation_III_sec_MPoLII_complex: PAS chr3 0338 DSB M8 GLNG Golgi N linked glycosylation III sec MPoLII complex | 6 GDP-D-mannose + PAS_chr3_0338_DSB_M8_GNG_G2 => 6 GDP + PAS_chr3_0338_DSB_M8_GNG_G3 | Golgi | - | - | -
PAS_chr3_0338_GLNG_Golgi_N_linked_glycosylation_II_sec_Mnn2pA_complex: PAS chr3 0338 DSB M8 GLNG Golgi N linked glycosylation II sec Mnn2pA complex | 0.2 GDP-D-mannose + PAS_chr3_0338_DSB_M8_GNG_G3 => 0.2 GDP + PAS_chr3_0338_DSB_M8_GNG_G4 | Golgi | - | - | -
PAS_chr3_0338_Mature: PAS_chr3_0338_DSB_M8_GNG_G4 Mature | PAS_chr3_0338_DSB_M8_GNG_G4 => PAS_chr3_0338_DSB_M8_GNG_G4_mature | Golgi | - | - | -
PAS_chr3_0338_GLNG_Golgi_N_linked_glycosylation_II_sec_Mnn2pB_complex: PAS chr3 0338 DSB M8 GLNG Golgi N linked glycosylation II sec Mnn2pB complex | 0.2 GDP-D-mannose + PAS_chr3_0338_DSB_M8_GNG_G3 => 0.2 GDP + PAS_chr3_0338_DSB_M8_GNG_G4 | Golgi | - | - | -
PAS_chr3_0338_GLNG_Golgi_N_linked_glycosylation_II_sec_Mnn2pC_complex: PAS chr3 0338 DSB M8 GLNG Golgi N linked glycosylation II sec Mnn2pC complex | 0.2 GDP-D-mannose + PAS_chr3_0338_DSB_M8_GNG_G3 => 0.2 GDP + PAS_chr3_0338_DSB_M8_GNG_G4 | Golgi | - | - | -
PAS_chr3_0343_DSB_sec_BIP_NEFS_complex: PAS_chr3_0343_DSB_PDI_BIP_NEFS_complex Formation of folding complex with Kar2ATP and disulfide bond formation | 9.2 ATP + 9.2 H2O + PAS_chr3_0343 => 9.2 ADP + 9.2 Phosphate + 9.2 H+ + PAS_chr3_0343_Kar2ATPcplx | endoplasmic reticulum | - | - | -
PAS_chr3_0343_degradation_misfolding_c | PAS_chr3_0343_misfolding => PAS_chr3_0343_subunit | cytoplasm | - | - | -
r_PAS_chr3_0343_subunit_degradation | 445 H2O + 445 ATP + PAS_chr3_0343_subunit => 445 H+ + 445 Phosphate + 17 L-Glutamine + 20 L-Glutamate + 445 ADP + 3 L-Methionine + 21 L-Serine + 9 L-Alanine + 23 L-Aspartate + 12 Glycine + 30 L-Asparagine + 13 L-Arginine + 2 L-Tryptophan + 19 L-Phenylalanine + 20 L-Lysine + 18 L-Tyrosine + 23 L-Threonine + 4 L-Cysteine + 35 L-Leucine + 6 L-Histidine + 17 L-Valine + 17 L-Proline + 35 L-Isoleucine | cytoplasm | - | - | -
PAS_chr3_0343_GLNG_Golgi_N_linked_glycosylation_I_sec_Och1p_complex: PAS chr3 0343 DSB M8 GLNG Golgi N linked glycosylation I sec Och1p complex | 2 GDP-D-mannose + PAS_chr3_0343_DSB_M8 => 2 GDP + PAS_chr3_0343_DSB_M8_GNG_G1 | Golgi | - | - | -
PAS_chr3_0343_GLNG_Golgi_N_linked_glycosylation_II_sec_MPOLI_complex: PAS chr3 0343 DSB M8 GLNG Golgi N linked glycosylation II sec MPOLI complex | 3.6 GDP-D-mannose + PAS_chr3_0343_DSB_M8_GNG_G1 => 3.6 GDP + PAS_chr3_0343_DSB_M8_GNG_G2 | Golgi | - | - | -
PAS_chr3_0343_GLNG_Golgi_N_linked_glycosylation_III_sec_MPoLII_complex: PAS chr3 0343 DSB M8 GLNG Golgi N linked glycosylation III sec MPoLII complex | 12 GDP-D-mannose + PAS_chr3_0343_DSB_M8_GNG_G2 => 12 GDP + PAS_chr3_0343_DSB_M8_GNG_G3 | Golgi | - | - | -
PAS_chr3_0343_GLNG_Golgi_N_linked_glycosylation_II_sec_Mnn2pA_complex: PAS chr3 0343 DSB M8 GLNG Golgi N linked glycosylation II sec Mnn2pA complex | 0.4 GDP-D-mannose + PAS_chr3_0343_DSB_M8_GNG_G3 => 0.4 GDP + PAS_chr3_0343_DSB_M8_GNG_G4 | Golgi | - | - | -
PAS_chr3_0343_Mature: PAS_chr3_0343_DSB_M8_GNG_G4 Mature | PAS_chr3_0343_DSB_M8_GNG_G4 => PAS_chr3_0343_DSB_M8_GNG_G4_mature | Golgi | - | - | -
PAS_chr3_0343_GLNG_Golgi_N_linked_glycosylation_II_sec_Mnn2pB_complex: PAS chr3 0343 DSB M8 GLNG Golgi N linked glycosylation II sec Mnn2pB complex | 0.4 GDP-D-mannose + PAS_chr3_0343_DSB_M8_GNG_G3 => 0.4 GDP + PAS_chr3_0343_DSB_M8_GNG_G4 | Golgi | - | - | -
PAS_chr3_0343_GLNG_Golgi_N_linked_glycosylation_II_sec_Mnn2pC_complex: PAS chr3 0343 DSB M8 GLNG Golgi N linked glycosylation II sec Mnn2pC complex | 0.4 GDP-D-mannose + PAS_chr3_0343_DSB_M8_GNG_G3 => 0.4 GDP + PAS_chr3_0343_DSB_M8_GNG_G4 | Golgi | - | - | -
PAS_chr3_0370_degradation_misfolding_c | PAS_chr3_0370_misfolding => PAS_chr3_0370_subunit | cytoplasm | - | - | -
r_PAS_chr3_0370_subunit_degradation | 829 H2O + 829 ATP + PAS_chr3_0370_subunit => 829 H+ + 829 Phosphate + 31 L-Glutamine + 40 L-Glutamate + 829 ADP + 8 L-Methionine + 50 L-Serine + 31 L-Alanine + 42 L-Aspartate + 32 Glycine + 34 L-Asparagine + 26 L-Arginine + 5 L-Tryptophan + 43 L-Phenylalanine + 43 L-Lysine + 31 L-Tyrosine + 25 L-Threonine + 6 L-Cysteine + 67 L-Leucine + 17 L-Histidine + 26 L-Valine + 39 L-Proline + 43 L-Isoleucine | cytoplasm | - | - | -
PAS_chr3_0370_GLNG_Golgi_N_linked_glycosylation_I_sec_Och1p_complex: PAS chr3 0370 M8 GLNG Golgi N linked glycosylation I sec Och1p complex | GDP-D-mannose + PAS_chr3_0370_M8 => GDP + PAS_chr3_0370_M8_GNG_G1 | Golgi | - | - | -
PAS_chr3_0370_GLNG_Golgi_N_linked_glycosylation_II_sec_MPOLI_complex: PAS chr3 0370 M8 GLNG Golgi N linked glycosylation II sec MPOLI complex | 1.8 GDP-D-mannose + PAS_chr3_0370_M8_GNG_G1 => 1.8 GDP + PAS_chr3_0370_M8_GNG_G2 | Golgi | - | - | -
PAS_chr3_0370_GLNG_Golgi_N_linked_glycosylation_III_sec_MPoLII_complex: PAS chr3 0370 M8 GLNG Golgi N linked glycosylation III sec MPoLII complex | 6 GDP-D-mannose + PAS_chr3_0370_M8_GNG_G2 => 6 GDP + PAS_chr3_0370_M8_GNG_G3 | Golgi | - | - | -
PAS_chr3_0370_GLNG_Golgi_N_linked_glycosylation_II_sec_Mnn2pA_complex: PAS chr3 0370 M8 GLNG Golgi N linked glycosylation II sec Mnn2pA complex | 0.2 GDP-D-mannose + PAS_chr3_0370_M8_GNG_G3 => 0.2 GDP + PAS_chr3_0370_M8_GNG_G4 | Golgi | - | - | -
PAS_chr3_0370_Mature: PAS_chr3_0370_M8_GNG_G4 Mature | PAS_chr3_0370_M8_GNG_G4 => PAS_chr3_0370_M8_GNG_G4_mature | Golgi | - | - | -
PAS_chr3_0370_GLNG_Golgi_N_linked_glycosylation_II_sec_Mnn2pB_complex: PAS chr3 0370 M8 GLNG Golgi N linked glycosylation II sec Mnn2pB complex | 0.2 GDP-D-mannose + PAS_chr3_0370_M8_GNG_G3 => 0.2 GDP + PAS_chr3_0370_M8_GNG_G4 | Golgi | - | - | -
PAS_chr3_0370_GLNG_Golgi_N_linked_glycosylation_II_sec_Mnn2pC_complex: PAS chr3 0370 M8 GLNG Golgi N linked glycosylation II sec Mnn2pC complex | 0.2 GDP-D-mannose + PAS_chr3_0370_M8_GNG_G3 => 0.2 GDP + PAS_chr3_0370_M8_GNG_G4 | Golgi | - | - | -
PAS_chr3_0475_degradation_misfolding_c | PAS_chr3_0475_misfolding => PAS_chr3_0475_subunit | cytoplasm | - | - | -
r_PAS_chr3_0475_subunit_degradation | 612 H2O + 612 ATP + PAS_chr3_0475_subunit => 612 H+ + 612 Phosphate + 16 L-Glutamine + 35 L-Glutamate + 612 ADP + 10 L-Methionine + 42 L-Serine + 11 L-Alanine + 32 L-Aspartate + 15 Glycine + 29 L-Asparagine + 17 L-Arginine + 3 L-Tryptophan + 23 L-Phenylalanine + 23 L-Lysine + 18 L-Tyrosine + 23 L-Threonine + L-Cysteine + 65 L-Leucine + 8 L-Histidine + 31 L-Valine + 23 L-Proline + 47 L-Isoleucine | cytoplasm | - | - | -
PAS_chr3_0475_GLNG_Golgi_N_linked_glycosylation_I_sec_Och1p_complex: PAS chr3 0475 M8 GLNG Golgi N linked glycosylation I sec Och1p complex | GDP-D-mannose + PAS_chr3_0475_M8 => GDP + PAS_chr3_0475_M8_GNG_G1 | Golgi | - | - | -
PAS_chr3_0475_GLNG_Golgi_N_linked_glycosylation_II_sec_MPOLI_complex: PAS chr3 0475 M8 GLNG Golgi N linked glycosylation II sec MPOLI complex | 1.8 GDP-D-mannose + PAS_chr3_0475_M8_GNG_G1 => 1.8 GDP + PAS_chr3_0475_M8_GNG_G2 | Golgi | - | - | -
PAS_chr3_0475_GLNG_Golgi_N_linked_glycosylation_III_sec_MPoLII_complex: PAS chr3 0475 M8 GLNG Golgi N linked glycosylation III sec MPoLII complex | 6 GDP-D-mannose + PAS_chr3_0475_M8_GNG_G2 => 6 GDP + PAS_chr3_0475_M8_GNG_G3 | Golgi | - | - | -
PAS_chr3_0475_GLNG_Golgi_N_linked_glycosylation_II_sec_Mnn2pA_complex: PAS chr3 0475 M8 GLNG Golgi N linked glycosylation II sec Mnn2pA complex | 0.2 GDP-D-mannose + PAS_chr3_0475_M8_GNG_G3 => 0.2 GDP + PAS_chr3_0475_M8_GNG_G4 | Golgi | - | - | -
PAS_chr3_0475_Mature: PAS_chr3_0475_M8_GNG_G4 Mature | PAS_chr3_0475_M8_GNG_G4 => PAS_chr3_0475_M8_GNG_G4_mature | Golgi | - | - | -
PAS_chr3_0475_GLNG_Golgi_N_linked_glycosylation_II_sec_Mnn2pB_complex: PAS chr3 0475 M8 GLNG Golgi N linked glycosylation II sec Mnn2pB complex | 0.2 GDP-D-mannose + PAS_chr3_0475_M8_GNG_G3 => 0.2 GDP + PAS_chr3_0475_M8_GNG_G4 | Golgi | - | - | -
PAS_chr3_0475_GLNG_Golgi_N_linked_glycosylation_II_sec_Mnn2pC_complex: PAS chr3 0475 M8 GLNG Golgi N linked glycosylation II sec Mnn2pC complex | 0.2 GDP-D-mannose + PAS_chr3_0475_M8_GNG_G3 => 0.2 GDP + PAS_chr3_0475_M8_GNG_G4 | Golgi | - | - | -
PAS_chr3_0483_degradation_misfolding_c | PAS_chr3_0483_misfolding => PAS_chr3_0483_subunit | cytoplasm | - | - | -
r_PAS_chr3_0483_subunit_degradation | 582 H2O + 582 ATP + PAS_chr3_0483_subunit => 582 H+ + 582 Phosphate + 19 L-Glutamine + 28 L-Glutamate + 582 ADP + 11 L-Methionine + 25 L-Serine + 13 L-Alanine + 32 L-Aspartate + 33 Glycine + 29 L-Asparagine + 19 L-Arginine + 14 L-Tryptophan + 24 L-Phenylalanine + 20 L-Lysine + 31 L-Tyrosine + 26 L-Threonine + 4 L-Cysteine + 40 L-Leucine + 14 L-Histidine + 22 L-Valine + 18 L-Proline + 27 L-Isoleucine | cytoplasm | - | - | -
PAS_chr3_0483_GLNG_Golgi_N_linked_glycosylation_I_sec_Och1p_complex: PAS chr3 0483 M8 GLNG Golgi N linked glycosylation I sec Och1p complex | GDP-D-mannose + PAS_chr3_0483_M8 => GDP + PAS_chr3_0483_M8_GNG_G1 | Golgi | - | - | -
PAS_chr3_0483_GLNG_Golgi_N_linked_glycosylation_II_sec_MPOLI_complex: PAS chr3 0483 M8 GLNG Golgi N linked glycosylation II sec MPOLI complex | 1.8 GDP-D-mannose + PAS_chr3_0483_M8_GNG_G1 => 1.8 GDP + PAS_chr3_0483_M8_GNG_G2 | Golgi | - | - | -
PAS_chr3_0483_GLNG_Golgi_N_linked_glycosylation_III_sec_MPoLII_complex: PAS chr3 0483 M8 GLNG Golgi N linked glycosylation III sec MPoLII complex | 6 GDP-D-mannose + PAS_chr3_0483_M8_GNG_G2 => 6 GDP + PAS_chr3_0483_M8_GNG_G3 | Golgi | - | - | -
PAS_chr3_0483_GLNG_Golgi_N_linked_glycosylation_II_sec_Mnn2pA_complex: PAS chr3 0483 M8 GLNG Golgi N linked glycosylation II sec Mnn2pA complex | 0.2 GDP-D-mannose + PAS_chr3_0483_M8_GNG_G3 => 0.2 GDP + PAS_chr3_0483_M8_GNG_G4 | Golgi | - | - | -
PAS_chr3_0483_Mature: PAS_chr3_0483_M8_GNG_G4 Mature | PAS_chr3_0483_M8_GNG_G4 => PAS_chr3_0483_M8_GNG_G4_mature | Golgi | - | - | -
PAS_chr3_0483_GLNG_Golgi_N_linked_glycosylation_II_sec_Mnn2pB_complex: PAS chr3 0483 M8 GLNG Golgi N linked glycosylation II sec Mnn2pB complex | 0.2 GDP-D-mannose + PAS_chr3_0483_M8_GNG_G3 => 0.2 GDP + PAS_chr3_0483_M8_GNG_G4 | Golgi | - | - | -
PAS_chr3_0483_GLNG_Golgi_N_linked_glycosylation_II_sec_Mnn2pC_complex: PAS chr3 0483 M8 GLNG Golgi N linked glycosylation II sec Mnn2pC complex | 0.2 GDP-D-mannose + PAS_chr3_0483_M8_GNG_G3 => 0.2 GDP + PAS_chr3_0483_M8_GNG_G4 | Golgi | - | - | -
PAS_chr3_0515_degradation_misfolding_c | PAS_chr3_0515_misfolding => PAS_chr3_0515_subunit | cytoplasm | - | - | -
r_PAS_chr3_0515_subunit_degradation | 573 H2O + 573 ATP + PAS_chr3_0515_subunit => 573 H+ + 573 Phosphate + 16 L-Glutamine + 30 L-Glutamate + 573 ADP + 16 L-Methionine + 25 L-Serine + 29 L-Alanine + 37 L-Aspartate + 25 Glycine + 20 L-Asparagine + 24 L-Arginine + 13 L-Tryptophan + 22 L-Phenylalanine + 26 L-Lysine + 21 L-Tyrosine + 14 L-Threonine + 34 L-Leucine + 18 L-Histidine + 32 L-Valine + 24 L-Proline + 16 L-Isoleucine | cytoplasm | - | - | -
PAS_chr3_0515_GLNG_Golgi_N_linked_glycosylation_I_sec_Och1p_complex: PAS chr3 0515 M8 GLNG Golgi N linked glycosylation I sec Och1p complex | GDP-D-mannose + PAS_chr3_0515_M8 => GDP + PAS_chr3_0515_M8_GNG_G1 | Golgi | - | - | -
PAS_chr3_0515_GLNG_Golgi_N_linked_glycosylation_II_sec_MPOLI_complex: PAS chr3 0515 M8 GLNG Golgi N linked glycosylation II sec MPOLI complex | 1.8 GDP-D-mannose + PAS_chr3_0515_M8_GNG_G1 => 1.8 GDP + PAS_chr3_0515_M8_GNG_G2 | Golgi | - | - | -
PAS_chr3_0515_GLNG_Golgi_N_linked_glycosylation_III_sec_MPoLII_complex: PAS chr3 0515 M8 GLNG Golgi N linked glycosylation III sec MPoLII complex | 6 GDP-D-mannose + PAS_chr3_0515_M8_GNG_G2 => 6 GDP + PAS_chr3_0515_M8_GNG_G3 | Golgi | - | - | -
PAS_chr3_0515_GLNG_Golgi_N_linked_glycosylation_II_sec_Mnn2pA_complex: PAS chr3 0515 M8 GLNG Golgi N linked glycosylation II sec Mnn2pA complex | 0.2 GDP-D-mannose + PAS_chr3_0515_M8_GNG_G3 => 0.2 GDP + PAS_chr3_0515_M8_GNG_G4 | Golgi | - | - | -
PAS_chr3_0515_Mature: PAS_chr3_0515_M8_GNG_G4 Mature | PAS_chr3_0515_M8_GNG_G4 => PAS_chr3_0515_M8_GNG_G4_mature | Golgi | - | - | -
PAS_chr3_0515_GLNG_Golgi_N_linked_glycosylation_II_sec_Mnn2pB_complex: PAS chr3 0515 M8 GLNG Golgi N linked glycosylation II sec Mnn2pB complex | 0.2 GDP-D-mannose + PAS_chr3_0515_M8_GNG_G3 => 0.2 GDP + PAS_chr3_0515_M8_GNG_G4 | Golgi | - | - | -
PAS_chr3_0515_GLNG_Golgi_N_linked_glycosylation_II_sec_Mnn2pC_complex: PAS chr3 0515 M8 GLNG Golgi N linked glycosylation II sec Mnn2pC complex | 0.2 GDP-D-mannose + PAS_chr3_0515_M8_GNG_G3 => 0.2 GDP + PAS_chr3_0515_M8_GNG_G4 | Golgi | - | - | -
PAS_chr3_0538_folding_n: PAS_chr3_0538 folding into n | PAS_chr3_0538_peptide => PAS_chr3_0538_folding | nucleus | - | - | -
PAS_chr3_0538_misfold_n: PAS_chr3_0538 Misfolding | PAS_chr3_0538_folding => PAS_chr3_0538_misfolding | nucleus | - | - | -
PAS_chr3_0538_degradation_misfolding_n: PAS_chr3_0538 Misfolding | PAS_chr3_0538_misfolding => PAS_chr3_0538_subunit | nucleus | - | - | -
PAS_chr3_0685_misfold_ERAD_sec_Kar2p_complex: PAS chr3 0685 ERAD misfold sec Kar2p complex | 5 ATP + 5 H2O + PAS_chr3_0685 => 5 ADP + 5 Phosphate + 5 H+ + PAS_chr3_0685_misf | endoplasmic reticulum | - | - | -
PAS_chr3_0685_ERAD2B | PAS_chr3_0685_misf => PAS_chr3_0685_misf_G1 | endoplasmic reticulum | - | - | -
PAS_chr3_0685_ERAD3B: PAS_chr3_0685_ER no real function3 | PAS_chr3_0685_misf_G1 => PAS_chr3_0685_misf_G2 | endoplasmic reticulum | - | - | -
PAS_chr3_0685_ERAD4B: PAS_chr3_0685_ER no real function4 | PAS_chr3_0685_misf_G2 => PAS_chr3_0685_misf_G3 | endoplasmic reticulum | - | - | -
PAS_chr3_0685_ERAD5B: PAS chr3 0685 GPImisfoldII | PAS_chr3_0685_misf_G3 => PAS_chr3_0685_misf_G4 | endoplasmic reticulum | - | - | -
PAS_chr3_0685_ERADM_sec_Ubc6p_Ubc7p_Hrd1p_Hrd3p_Der1p_complex: PAS chr3 0685 sec Ubc6p Ubc7p Hrd1p Hrd3p Der1p complex | PAS_chr3_0685_misf_G4 => PAS_chr3_0685_misf_G5 | endoplasmic reticulum | - | - | -
PAS_chr3_0685_ERADM2_sec_Ubc6p_Ubc7p_Doa10p_complex | PAS_chr3_0685_misf_G4 => PAS_chr3_0685_misf_G5 | endoplasmic reticulum | - | - | -
PAS_chr3_0685_cycle_accumulation | PAS_chr3_0685_misf => PAS_chr3_0685_misf2 | endoplasmic reticulum | - | - | -
PAS_chr3_0685_cycle_accumulation_sec_acc_Kar2p_complex: PAS chr3 0685 cycle accumulation sec acc kar2p complex | 50 ATP + 50 H2O + PAS_chr3_0685_misf2 => 50 ADP + 50 Phosphate + 50 H+ + PAS_chr3_0685_misfolding_acc | endoplasmic reticulum | - | - | -
PAS_chr3_0685_ERAD7C_sec_Dsk2p_Rad23p_Uba1p_complex: PAS chr3 0685 ERAD sec Dsk2p Rad23p Uba1p complex | PAS_chr3_0685_misf_G6 => PAS_chr3_0685_misfolding | cytoplasm | - | - | -
PAS_chr3_0685_degradation_misfolding_c | PAS_chr3_0685_misfolding => PAS_chr3_0685_subunit | cytoplasm | - | - | -
r_PAS_chr3_0685_subunit_degradation | 247 H2O + 247 ATP + PAS_chr3_0685_subunit => 247 H+ + 247 Phosphate + 15 L-Glutamine + 11 L-Glutamate + 247 ADP + 4 L-Methionine + 13 L-Serine + 11 L-Alanine + 12 L-Aspartate + 12 Glycine + 13 L-Asparagine + 9 L-Arginine + L-Tryptophan + 16 L-Phenylalanine + 12 L-Lysine + 10 L-Tyrosine + 9 L-Threonine + 3 L-Cysteine + 10 L-Leucine + L-Histidine + 16 L-Valine + 4 L-Proline + 9 L-Isoleucine | cytoplasm | - | - | -
PAS_chr3_0685_COPII_TransM_ERGL1B_sec_Sec12p_Sar1p_Sec23p_Sec24p_Bet1p_Bos1p_complex: PAS_chr3_0685_COPII_TransM_ERGL1B_sec_Sec12p_Sar1p_Sec23p_Sec24p_Bet1p_Bos1p_complex Pre budding complex forming for soluble proteins | H2O + GTP + PAS_chr3_0685 => Phosphate + H+ + GDP + PAS_chr3_0685_COP_coated | endoplasmic reticulum | - | - | -
PAS_chr3_0685_COPII_TransM_ERGL1B_sec_Sec12p_Sar1p_Shl23p_Lst1p_Bet1p_Bos1p_complex: PAS_chr3_0685_COPII_TransM_ERGL1B_sec_Sec12p_Sar1p_Shl23p_Lst1p_Bet1p_Bos1p_complex Pre budding complex forming for soluble proteins | H2O + GTP + PAS_chr3_0685 => Phosphate + H+ + GDP + PAS_chr3_0685_COP_coated | endoplasmic reticulum | - | - | -
PAS_chr3_0685_Mature: PAS_chr3_0685 Mature | PAS_chr3_0685 => PAS_chr3_0685_mature | Golgi | - | - | -
PAS_chr3_0787_degradation_misfolding_c | PAS_chr3_0787_misfolding => PAS_chr3_0787_subunit | cytoplasm | - | - | -
r_PAS_chr3_0787_subunit_degradation | 725 H2O + 725 ATP + PAS_chr3_0787_subunit => 725 H+ + 725 Phosphate + 18 L-Glutamine + 38 L-Glutamate + 725 ADP + 9 L-Methionine + 33 L-Serine + 23 L-Alanine + 35 L-Aspartate + 35 Glycine + 35 L-Asparagine + 33 L-Arginine + 9 L-Tryptophan + 36 L-Phenylalanine + 31 L-Lysine + 36 L-Tyrosine + 24 L-Threonine + 7 L-Cysteine + 48 L-Leucine + 16 L-Histidine + 26 L-Valine + 30 L-Proline + 37 L-Isoleucine | cytoplasm | - | - | -
PAS_chr3_0787_GLNG_Golgi_N_linked_glycosylation_I_sec_Och1p_complex: PAS chr3 0787 OG M1 M8 GLNG Golgi N linked glycosylation I sec Och1p complex | 3 GDP-D-mannose + PAS_chr3_0787_OG_M1_M8 => 3 GDP + PAS_chr3_0787_OG_M1_M8_GNG_G1 | Golgi | - | - | -
PAS_chr3_0787_GLNG_Golgi_N_linked_glycosylation_II_sec_MPOLI_complex: PAS chr3 0787 OG M1 M8 GLNG Golgi N linked glycosylation II sec MPOLI complex | 5.4 GDP-D-mannose + PAS_chr3_0787_OG_M1_M8_GNG_G1 => 5.4 GDP + PAS_chr3_0787_OG_M1_M8_GNG_G2 | Golgi | - | - | -
PAS_chr3_0787_GLNG_Golgi_N_linked_glycosylation_III_sec_MPoLII_complex: PAS chr3 0787 OG M1 M8 GLNG Golgi N linked glycosylation III sec MPoLII complex | 18 GDP-D-mannose + PAS_chr3_0787_OG_M1_M8_GNG_G2 => 18 GDP + PAS_chr3_0787_OG_M1_M8_GNG_G3 | Golgi | - | - | -
PAS_chr3_0787_GLNG_Golgi_N_linked_glycosylation_II_sec_Mnn2pA_complex: PAS chr3 0787 OG M1 M8 GLNG Golgi N linked glycosylation II sec Mnn2pA complex | 0.6 GDP-D-mannose + PAS_chr3_0787_OG_M1_M8_GNG_G3 => 0.6 GDP + PAS_chr3_0787_OG_M1_M8_GNG_G4 | Golgi | - | - | -
PAS_chr3_0787_GLOG_Golgi_O_linked_manosylation_I_sec_KTR_complex: PAS chr3 0787 OG M1 M8 GNG G4 GLOG Golgi O linked manosylation I sec KTR complex | 2 GDP-D-mannose + PAS_chr3_0787_OG_M1_M8_GNG_G4 => 2 GDP + PAS_chr3_0787_OG_M1_M8_GNG_G4_GOG_G1 | Golgi | - | - | -
PAS_chr3_0787_Mature: PAS_chr3_0787_OG_M1_M8_GNG_G4_GOG_G1 Mature | PAS_chr3_0787_OG_M1_M8_GNG_G4_GOG_G1 => PAS_chr3_0787_OG_M1_M8_GNG_G4_GOG_G1_mature | Golgi | - | - | -
PAS_chr3_0787_GLNG_Golgi_N_linked_glycosylation_II_sec_Mnn2pB_complex: PAS chr3 0787 OG M1 M8 GLNG Golgi N linked glycosylation II sec Mnn2pB complex | 0.6 GDP-D-mannose + PAS_chr3_0787_OG_M1_M8_GNG_G3 => 0.6 GDP + PAS_chr3_0787_OG_M1_M8_GNG_G4 | Golgi | - | - | -
PAS_chr3_0787_GLNG_Golgi_N_linked_glycosylation_II_sec_Mnn2pC_complex: PAS chr3 0787 OG M1 M8 GLNG Golgi N linked glycosylation II sec Mnn2pC complex | 0.6 GDP-D-mannose + PAS_chr3_0787_OG_M1_M8_GNG_G3 => 0.6 GDP + PAS_chr3_0787_OG_M1_M8_GNG_G4 | Golgi | - | - | -
PAS_chr3_1014_misfold_ERAD_sec_Kar2p_complex: PAS chr3 1014 ERAD misfold sec Kar2p complex | 7 ATP + 7 H2O + PAS_chr3_1014 => 7 ADP + 7 Phosphate + 7 H+ + PAS_chr3_1014_misf | endoplasmic reticulum | - | - | -
PAS_chr3_1014_ERAD2B | PAS_chr3_1014_misf => PAS_chr3_1014_misf_G1 | endoplasmic reticulum | - | - | -
PAS_chr3_1014_ERAD3B: PAS_chr3_1014_ER no real function3 | PAS_chr3_1014_misf_G1 => PAS_chr3_1014_misf_G2 | endoplasmic reticulum | - | - | -
PAS_chr3_1014_ERAD4B: PAS_chr3_1014_ER no real function4 | PAS_chr3_1014_misf_G2 => PAS_chr3_1014_misf_G3 | endoplasmic reticulum | - | - | -
PAS_chr3_1014_ERAD5B: PAS chr3 1014 GPImisfoldII | PAS_chr3_1014_misf_G3 => PAS_chr3_1014_misf_G4 | endoplasmic reticulum | - | - | -
PAS_chr3_1014_ERADM_sec_Ubc6p_Ubc7p_Hrd1p_Hrd3p_Der1p_complex: PAS chr3 1014 sec Ubc6p Ubc7p Hrd1p Hrd3p Der1p complex | PAS_chr3_1014_misf_G4 => PAS_chr3_1014_misf_G5 | endoplasmic reticulum | - | - | -
PAS_chr3_1014_ERADM2_sec_Ubc6p_Ubc7p_Doa10p_complex | PAS_chr3_1014_misf_G4 => PAS_chr3_1014_misf_G5 | endoplasmic reticulum | - | - | -
PAS_chr3_1014_cycle_accumulation | PAS_chr3_1014_misf => PAS_chr3_1014_misf2 | endoplasmic reticulum | - | - | -
PAS_chr3_1014_cycle_accumulation_sec_acc_Kar2p_complex: PAS chr3 1014 cycle accumulation sec acc kar2p complex | 70 ATP + 70 H2O + PAS_chr3_1014_misf2 => 70 ADP + 70 Phosphate + 70 H+ + PAS_chr3_1014_misfolding_acc | endoplasmic reticulum | - | - | -
PAS_chr3_1014_ERAD7C_sec_Dsk2p_Rad23p_Uba1p_complex: PAS chr3 1014 ERAD sec Dsk2p Rad23p Uba1p complex | PAS_chr3_1014_misf_G6 => PAS_chr3_1014_misfolding | cytoplasm | - | - | -
PAS_chr3_1014_degradation_misfolding_c | PAS_chr3_1014_misfolding => PAS_chr3_1014_subunit | cytoplasm | - | - | -
r_PAS_chr3_1014_subunit_degradation | 367 H2O + 367 ATP + PAS_chr3_1014_subunit => 367 H+ + 367 Phosphate + 11 L-Glutamine + 14 L-Glutamate + 367 ADP + 4 L-Methionine + 23 L-Serine + 19 L-Alanine + 9 L-Aspartate + 19 Glycine + 10 L-Asparagine + 10 L-Arginine + 4 L-Tryptophan + 19 L-Phenylalanine + 30 L-Lysine + 7 L-Tyrosine + 16 L-Threonine + 2 L-Cysteine + 30 L-Leucine + L-Histidine + 21 L-Valine + 15 L-Proline + 20 L-Isoleucine | cytoplasm | - | - | -
PAS_chr3_1014_COPII_TransM_ERGL1B_sec_Sec12p_Sar1p_Sec23p_Sec24p_Bet1p_Bos1p_complex: PAS_chr3_1014_COPII_TransM_ERGL1B_sec_Sec12p_Sar1p_Sec23p_Sec24p_Bet1p_Bos1p_complex Pre budding complex forming for soluble proteins | H2O + GTP + PAS_chr3_1014 => Phosphate + H+ + GDP + PAS_chr3_1014_COP_coated | endoplasmic reticulum | - | - | -
PAS_chr3_1014_COPII_TransM_ERGL1B_sec_Sec12p_Sar1p_Shl23p_Lst1p_Bet1p_Bos1p_complex: PAS_chr3_1014_COPII_TransM_ERGL1B_sec_Sec12p_Sar1p_Shl23p_Lst1p_Bet1p_Bos1p_complex Pre budding complex forming for soluble proteins | H2O + GTP + PAS_chr3_1014 => Phosphate + H+ + GDP + PAS_chr3_1014_COP_coated | endoplasmic reticulum | - | - | -
PAS_chr3_1014_Mature: PAS_chr3_1014 Mature | PAS_chr3_1014 => PAS_chr3_1014_mature | Golgi | - | - | -
PAS_chr3_1018_degradation_misfolding_c | PAS_chr3_1018_misfolding => PAS_chr3_1018_subunit | cytoplasm | - | - | -
r_PAS_chr3_1018_subunit_degradation | 864 H2O + 864 ATP + PAS_chr3_1018_subunit => 864 H+ + 864 Phosphate + 30 L-Glutamine + 36 L-Glutamate + 864 ADP + 19 L-Methionine + 44 L-Serine + 63 L-Alanine + 37 L-Aspartate + 31 Glycine + 39 L-Asparagine + 26 L-Arginine + 3 L-Tryptophan + 27 L-Phenylalanine + 32 L-Lysine + 47 L-Tyrosine + 32 L-Threonine + 6 L-Cysteine + 87 L-Leucine + 16 L-Histidine + 29 L-Valine + 30 L-Proline + 32 L-Isoleucine | cytoplasm | - | - | -
PAS_chr3_1018_GLNG_Golgi_N_linked_glycosylation_I_sec_Och1p_complex: PAS chr3 1018 OG M1 M8 GLNG Golgi N linked glycosylation I sec Och1p complex | 3 GDP-D-mannose + PAS_chr3_1018_OG_M1_M8 => 3 GDP + PAS_chr3_1018_OG_M1_M8_GNG_G1 | Golgi | - | - | -
PAS_chr3_1018_GLNG_Golgi_N_linked_glycosylation_II_sec_MPOLI_complex: PAS chr3 1018 OG M1 M8 GLNG Golgi N linked glycosylation II sec MPOLI complex | 5.4 GDP-D-mannose + PAS_chr3_1018_OG_M1_M8_GNG_G1 => 5.4 GDP + PAS_chr3_1018_OG_M1_M8_GNG_G2 | Golgi | - | - | -
PAS_chr3_1018_GLNG_Golgi_N_linked_glycosylation_III_sec_MPoLII_complex: PAS chr3 1018 OG M1 M8 GLNG Golgi N linked glycosylation III sec MPoLII complex | 18 GDP-D-mannose + PAS_chr3_1018_OG_M1_M8_GNG_G2 => 18 GDP + PAS_chr3_1018_OG_M1_M8_GNG_G3 | Golgi | - | - | -
PAS_chr3_1018_GLNG_Golgi_N_linked_glycosylation_II_sec_Mnn2pA_complex: PAS chr3 1018 OG M1 M8 GLNG Golgi N linked glycosylation II sec Mnn2pA complex | 0.6 GDP-D-mannose + PAS_chr3_1018_OG_M1_M8_GNG_G3 => 0.6 GDP + PAS_chr3_1018_OG_M1_M8_GNG_G4 | Golgi | - | - | -
PAS_chr3_1018_GLOG_Golgi_O_linked_manosylation_I_sec_KTR_complex: PAS chr3 1018 OG M1 M8 GNG G4 GLOG Golgi O linked manosylation I sec KTR complex | 2 GDP-D-mannose + PAS_chr3_1018_OG_M1_M8_GNG_G4 => 2 GDP + PAS_chr3_1018_OG_M1_M8_GNG_G4_GOG_G1 | Golgi | - | - | -
PAS_chr3_1018_Mature: PAS_chr3_1018_OG_M1_M8_GNG_G4_GOG_G1 Mature | PAS_chr3_1018_OG_M1_M8_GNG_G4_GOG_G1 => PAS_chr3_1018_OG_M1_M8_GNG_G4_GOG_G1_mature | Golgi | - | - | -
PAS_chr3_1018_GLNG_Golgi_N_linked_glycosylation_II_sec_Mnn2pB_complex: PAS chr3 1018 OG M1 M8 GLNG Golgi N linked glycosylation II sec Mnn2pB complex | 0.6 GDP-D-mannose + PAS_chr3_1018_OG_M1_M8_GNG_G3 => 0.6 GDP + PAS_chr3_1018_OG_M1_M8_GNG_G4 | Golgi | - | - | -
PAS_chr3_1018_GLNG_Golgi_N_linked_glycosylation_II_sec_Mnn2pC_complex: PAS chr3 1018 OG M1 M8 GLNG Golgi N linked glycosylation II sec Mnn2pC complex | 0.6 GDP-D-mannose + PAS_chr3_1018_OG_M1_M8_GNG_G3 => 0.6 GDP + PAS_chr3_1018_OG_M1_M8_GNG_G4 | Golgi | - | - | -
PAS_chr3_1167_folding_v: PAS_chr3_1167 folding into v | PAS_chr3_1167_peptide => PAS_chr3_1167_folding | vacuole | - | - | -
PAS_chr3_1167_misfold_v: PAS_chr3_1167 Misfolding | PAS_chr3_1167_folding => PAS_chr3_1167_misfolding | vacuole | - | - | -
PAS_chr3_1167_degradation_misfolding_v: PAS_chr3_1167 Misfolding | PAS_chr3_1167_misfolding => PAS_chr3_1167_subunit | vacuole | - | - | -
PAS_chr3_1229_folding_v: PAS_chr3_1229 folding into v | PAS_chr3_1229_peptide => PAS_chr3_1229_folding | vacuole | - | - | -
PAS_chr3_1229_misfold_v: PAS_chr3_1229 Misfolding | PAS_chr3_1229_folding => PAS_chr3_1229_misfolding | vacuole | - | - | -
PAS_chr3_1229_degradation_misfolding_v: PAS_chr3_1229 Misfolding | PAS_chr3_1229_misfolding => PAS_chr3_1229_subunit | vacuole | - | - | -
PAS_chr3_1259_degradation_misfolding_c | PAS_chr3_1259_misfolding => PAS_chr3_1259_subunit | cytoplasm | - | - | -
r_PAS_chr3_1259_subunit_degradation | 321 H2O + 321 ATP + PAS_chr3_1259_subunit => 321 H+ + 321 Phosphate + 9 L-Glutamine + 21 L-Glutamate + 321 ADP + 3 L-Methionine + 17 L-Serine + 17 L-Alanine + 9 L-Aspartate + 11 Glycine + 14 L-Asparagine + 22 L-Arginine + 3 L-Tryptophan + 14 L-Phenylalanine + 13 L-Lysine + 7 L-Tyrosine + 13 L-Threonine + 6 L-Cysteine + 25 L-Leucine + 3 L-Histidine + 23 L-Valine + 5 L-Proline + 13 L-Isoleucine | cytoplasm | - | - | -
PAS_chr3_1259_GLNG_Golgi_N_linked_glycosylation_I_sec_Och1p_complex: PAS chr3 1259 M8 GLNG Golgi N linked glycosylation I sec Och1p complex | GDP-D-mannose + PAS_chr3_1259_M8 => GDP + PAS_chr3_1259_M8_GNG_G1 | Golgi | - | - | -
PAS_chr3_1259_GLNG_Golgi_N_linked_glycosylation_II_sec_MPOLI_complex: PAS chr3 1259 M8 GLNG Golgi N linked glycosylation II sec MPOLI complex | 1.8 GDP-D-mannose + PAS_chr3_1259_M8_GNG_G1 => 1.8 GDP + PAS_chr3_1259_M8_GNG_G2 | Golgi | - | - | -
PAS_chr3_1259_GLNG_Golgi_N_linked_glycosylation_III_sec_MPoLII_complex: PAS chr3 1259 M8 GLNG Golgi N linked glycosylation III sec MPoLII complex | 6 GDP-D-mannose + PAS_chr3_1259_M8_GNG_G2 => 6 GDP + PAS_chr3_1259_M8_GNG_G3 | Golgi | - | - | -
PAS_chr3_1259_GLNG_Golgi_N_linked_glycosylation_II_sec_Mnn2pA_complex: PAS chr3 1259 M8 GLNG Golgi N linked glycosylation II sec Mnn2pA complex | 0.2 GDP-D-mannose + PAS_chr3_1259_M8_GNG_G3 => 0.2 GDP + PAS_chr3_1259_M8_GNG_G4 | Golgi | - | - | -
PAS_chr3_1259_Mature: PAS_chr3_1259_M8_GNG_G4 Mature | PAS_chr3_1259_M8_GNG_G4 => PAS_chr3_1259_M8_GNG_G4_mature | Golgi | - | - | -
PAS_chr3_1259_GLNG_Golgi_N_linked_glycosylation_II_sec_Mnn2pB_complex: PAS chr3 1259 M8 GLNG Golgi N linked glycosylation II sec Mnn2pB complex | 0.2 GDP-D-mannose + PAS_chr3_1259_M8_GNG_G3 => 0.2 GDP + PAS_chr3_1259_M8_GNG_G4 | Golgi | - | - | -
PAS_chr3_1259_GLNG_Golgi_N_linked_glycosylation_II_sec_Mnn2pC_complex: PAS chr3 1259 M8 GLNG Golgi N linked glycosylation II sec Mnn2pC complex | 0.2 GDP-D-mannose + PAS_chr3_1259_M8_GNG_G3 => 0.2 GDP + PAS_chr3_1259_M8_GNG_G4 | Golgi | - | - | -
PAS_chr4_0103_misfold_ERAD_sec_Kar2p_complex: PAS chr4 0103 ERAD misfold sec Kar2p complex | 9 ATP + 9 H2O + PAS_chr4_0103 => 9 ADP + 9 Phosphate + 9 H+ + PAS_chr4_0103_misf | endoplasmic reticulum | - | - | -
PAS_chr4_0103_ERAD2B | PAS_chr4_0103_misf => PAS_chr4_0103_misf_G1 | endoplasmic reticulum | - | - | -
PAS_chr4_0103_ERAD3B: PAS_chr4_0103_ER no real function3 | PAS_chr4_0103_misf_G1 => PAS_chr4_0103_misf_G2 | endoplasmic reticulum | - | - | -
PAS_chr4_0103_ERAD4B: PAS_chr4_0103_ER no real function4 | PAS_chr4_0103_misf_G2 => PAS_chr4_0103_misf_G3 | endoplasmic reticulum | - | - | -
PAS_chr4_0103_ERAD5B: PAS chr4 0103 GPImisfoldII | PAS_chr4_0103_misf_G3 => PAS_chr4_0103_misf_G4 | endoplasmic reticulum | - | - | -
PAS_chr4_0103_ERADM_sec_Ubc6p_Ubc7p_Hrd1p_Hrd3p_Der1p_complex: PAS chr4 0103 sec Ubc6p Ubc7p Hrd1p Hrd3p Der1p complex | PAS_chr4_0103_misf_G4 => PAS_chr4_0103_misf_G5 | endoplasmic reticulum | - | - | -
PAS_chr4_0103_ERADM2_sec_Ubc6p_Ubc7p_Doa10p_complex | PAS_chr4_0103_misf_G4 => PAS_chr4_0103_misf_G5 | endoplasmic reticulum | - | - | -
PAS_chr4_0103_cycle_accumulation | PAS_chr4_0103_misf => PAS_chr4_0103_misf2 | endoplasmic reticulum | - | - | -
PAS_chr4_0103_cycle_accumulation_sec_acc_Kar2p_complex: PAS chr4 0103 cycle accumulation sec acc kar2p complex | 90 ATP + 90 H2O + PAS_chr4_0103_misf2 => 90 ADP + 90 Phosphate + 90 H+ + PAS_chr4_0103_misfolding_acc | endoplasmic reticulum | - | - | -
PAS_chr4_0103_ERAD7C_sec_Dsk2p_Rad23p_Uba1p_complex: PAS chr4 0103 ERAD sec Dsk2p Rad23p Uba1p complex | PAS_chr4_0103_misf_G6 => PAS_chr4_0103_misfolding | cytoplasm | - | - | -
PAS_chr4_0103_degradation_misfolding_c | PAS_chr4_0103_misfolding => PAS_chr4_0103_subunit | cytoplasm | - | - | -
r_PAS_chr4_0103_subunit_degradation | 455 H2O + 455 ATP + PAS_chr4_0103_subunit => 455 H+ + 455 Phosphate + 11 L-Glutamine + 27 L-Glutamate + 455 ADP + 12 L-Methionine + 22 L-Serine + 27 L-Alanine + 16 L-Aspartate + 19 Glycine + 14 L-Asparagine + 16 L-Arginine + 5 L-Tryptophan + 15 L-Phenylalanine + 24 L-Lysine + 19 L-Tyrosine + 18 L-Threonine + L-Cysteine + 40 L-Leucine + 9 L-Histidine + 25 L-Valine + 19 L-Proline + 12 L-Isoleucine | cytoplasm | - | - | -
PAS_chr4_0103_COPII_TransM_ERGL1B_sec_Sec12p_Sar1p_Sec23p_Sec24p_Bet1p_Bos1p_complex: PAS_chr4_0103_COPII_TransM_ERGL1B_sec_Sec12p_Sar1p_Sec23p_Sec24p_Bet1p_Bos1p_complex Pre budding complex forming for soluble proteins | H2O + GTP + PAS_chr4_0103 => Phosphate + H+ + GDP + PAS_chr4_0103_COP_coated | endoplasmic reticulum | - | - | -
PAS_chr4_0103_COPII_TransM_ERGL1B_sec_Sec12p_Sar1p_Shl23p_Lst1p_Bet1p_Bos1p_complex: PAS_chr4_0103_COPII_TransM_ERGL1B_sec_Sec12p_Sar1p_Shl23p_Lst1p_Bet1p_Bos1p_complex Pre budding complex forming for soluble proteins | H2O + GTP + PAS_chr4_0103 => Phosphate + H+ + GDP + PAS_chr4_0103_COP_coated | endoplasmic reticulum | - | - | -
PAS_chr4_0103_Mature: PAS_chr4_0103 Mature | PAS_chr4_0103 => PAS_chr4_0103_mature | Golgi | - | - | -
PAS_chr4_0156_degradation_misfolding_c | PAS_chr4_0156_misfolding => PAS_chr4_0156_subunit | cytoplasm | - | - | -
r_PAS_chr4_0156_subunit_degradation | 659 H2O + 659 ATP + PAS_chr4_0156_subunit => 659 H+ + 659 Phosphate + 24 L-Glutamine + 24 L-Glutamate + 659 ADP + 13 L-Methionine + 52 L-Serine + 27 L-Alanine + 28 L-Aspartate + 18 Glycine + 33 L-Asparagine + 27 L-Arginine + 8 L-Tryptophan + 23 L-Phenylalanine + 17 L-Lysine + 13 L-Tyrosine + 28 L-Threonine + 9 L-Cysteine + 62 L-Leucine + 11 L-Histidine + 35 L-Valine + 19 L-Proline + 37 L-Isoleucine | cytoplasm | - | - | -
PAS_chr4_0156_GLOG_Golgi_O_linked_manosylation_I_sec_KTR_complex: PAS chr4 0156 OG M1 GLOG Golgi O linked manosylation I sec KTR complex | 4 GDP-D-mannose + PAS_chr4_0156_OG_M1 => 4 GDP + PAS_chr4_0156_OG_M1_GOG_G1 | Golgi | - | - | -
PAS_chr4_0156_Mature: PAS_chr4_0156_OG_M1_GOG_G1 Mature | PAS_chr4_0156_OG_M1_GOG_G1 => PAS_chr4_0156_OG_M1_GOG_G1_mature | Golgi | - | - | -
PAS_chr4_0261_degradation_misfolding_c | PAS_chr4_0261_misfolding => PAS_chr4_0261_subunit | cytoplasm | - | - | -
r_PAS_chr4_0261_subunit_degradation | 474 H2O + 474 ATP + PAS_chr4_0261_subunit => 474 H+ + 474 Phosphate + 12 L-Glutamine + 22 L-Glutamate + 474 ADP + 9 L-Methionine + 34 L-Serine + 17 L-Alanine + 31 L-Aspartate + 15 Glycine + 27 L-Asparagine + 20 L-Arginine + 3 L-Tryptophan + 21 L-Phenylalanine + 18 L-Lysine + 18 L-Tyrosine + 23 L-Threonine + 2 L-Cysteine + 37 L-Leucine + 9 L-Histidine + 19 L-Valine + 11 L-Proline + 18 L-Isoleucine | cytoplasm | - | - | -
PAS_chr4_0261_GLNG_Golgi_N_linked_glycosylation_I_sec_Och1p_complex: PAS chr4 0261 GPI G6 M8 GLNG Golgi N linked glycosylation I sec Och1p complex | GDP-D-mannose + PAS_chr4_0261_GPI_G6_M8 => GDP + PAS_chr4_0261_GPI_G6_M8_GNG_G1 | Golgi | - | - | -
PAS_chr4_0261_GLNG_Golgi_N_linked_glycosylation_II_sec_MPOLI_complex: PAS chr4 0261 GPI G6 M8 GLNG Golgi N linked glycosylation II sec MPOLI complex | 1.8 GDP-D-mannose + PAS_chr4_0261_GPI_G6_M8_GNG_G1 => 1.8 GDP + PAS_chr4_0261_GPI_G6_M8_GNG_G2 | Golgi | - | - | -
PAS_chr4_0261_GLNG_Golgi_N_linked_glycosylation_III_sec_MPoLII_complex: PAS chr4 0261 GPI G6 M8 GLNG Golgi N linked glycosylation III sec MPoLII complex | 6 GDP-D-mannose + PAS_chr4_0261_GPI_G6_M8_GNG_G2 => 6 GDP + PAS_chr4_0261_GPI_G6_M8_GNG_G3 | Golgi | - | - | -
PAS_chr4_0261_GLNG_Golgi_N_linked_glycosylation_II_sec_Mnn2pA_complex: PAS chr4 0261 GPI G6 M8 GLNG Golgi N linked glycosylation II sec Mnn2pA complex | 0.2 GDP-D-mannose + PAS_chr4_0261_GPI_G6_M8_GNG_G3 => 0.2 GDP + PAS_chr4_0261_GPI_G6_M8_GNG_G4 | Golgi | - | - | -
PAS_chr4_0261_Mature: PAS_chr4_0261_GPI_G6_M8_GNG_G4 Mature | PAS_chr4_0261_GPI_G6_M8_GNG_G4 => PAS_chr4_0261_GPI_G6_M8_GNG_G4_mature | Golgi | - | - | -
PAS_chr4_0261_GLNG_Golgi_N_linked_glycosylation_II_sec_Mnn2pB_complex: PAS chr4 0261 GPI G6 M8 GLNG Golgi N linked glycosylation II sec Mnn2pB complex | 0.2 GDP-D-mannose + PAS_chr4_0261_GPI_G6_M8_GNG_G3 => 0.2 GDP + PAS_chr4_0261_GPI_G6_M8_GNG_G4 | Golgi | - | - | -
PAS_chr4_0261_GLNG_Golgi_N_linked_glycosylation_II_sec_Mnn2pC_complex: PAS chr4 0261 GPI G6 M8 GLNG Golgi N linked glycosylation II sec Mnn2pC complex | 0.2 GDP-D-mannose + PAS_chr4_0261_GPI_G6_M8_GNG_G3 => 0.2 GDP + PAS_chr4_0261_GPI_G6_M8_GNG_G4 | Golgi | - | - | -
PAS_chr4_0261_GLER3_Final_demand: PAS_chr4_0261_GPI_G6_M8_GNG_G4_mature_GLER3_final demand | PAS_chr4_0261_mature => PAS_chr4_0261_folding | endoplasmic reticulum | - | - | -
PAS_chr4_0395_degradation_misfolding_c | PAS_chr4_0395_misfolding => PAS_chr4_0395_subunit | cytoplasm | - | - | -
r_PAS_chr4_0395_subunit_degradation | 835 H2O + 835 ATP + PAS_chr4_0395_subunit => 835 H+ + 835 Phosphate + 21 L-Glutamine + 51 L-Glutamate + 835 ADP + 4 L-Methionine + 59 L-Serine + 44 L-Alanine + 46 L-Aspartate + 29 Glycine + 23 L-Asparagine + 13 L-Arginine + 6 L-Tryptophan + 23 L-Phenylalanine + 58 L-Lysine + 18 L-Tyrosine + 36 L-Threonine + 3 L-Cysteine + 69 L-Leucine + 11 L-Histidine + 58 L-Valine + 30 L-Proline + 42 L-Isoleucine | cytoplasm | - | - | -
PAS_chr4_0395_GLNG_Golgi_N_linked_glycosylation_I_sec_Och1p_complex: PAS chr4 0395 OG M1 M8 GLNG Golgi N linked glycosylation I sec Och1p complex | GDP-D-mannose + PAS_chr4_0395_OG_M1_M8 => GDP + PAS_chr4_0395_OG_M1_M8_GNG_G1 | Golgi | - | - | -